One subsystem of AGORA2 Cutibacterium acnes J139, a genome-scale metabolic model of Cutibacterium acnes J139, version 2.01: 117 reactions and 11 genes.

- 2-methylpropionyl-ACP,isobutyryl-ACP + H+ + Malonyl-[acyl-carrier protein] => 4-methyl-3-oxo-pentanoyl-ACP + acyl carrier protein + CO2 in the cytosol. 2-methylpropionyl-ACPmalonyl-[acyl-carrier-protein] C-acyltransferase (decarboxylating) (EC 2.3.1.41), encoded by HMPREF9206_RS05485 and HMPREF9206_RS05475.
- 4-methyl-3-oxo-pentanoyl-ACP + H+ + NADPH <=> 4-methyl-3-hydroxy-pentanoyl-ACP + NADP+ in the cytosol. 4-methyl-3-oxo-pentanoyl-ACPNADP+ oxidoreductase (EC 1.1.1.100), encoded by HMPREF9206_RS00820 or HMPREF9206_RS08315 or HMPREF9206_RS09360 or HMPREF9206_RS02855.
- 3-methylbutanoyl-ACP,isovaleryl-ACP + H+ + Malonyl-[acyl-carrier protein] => 5-methyl-3-oxo-hexanoyl-ACP + acyl carrier protein + CO2 in the cytosol. 3-methylbutanoyl-ACPmalonyl-[acyl-carrier-protein] C-acyltransferase (decarboxylating) (EC 2.3.1.41), encoded by HMPREF9206_RS05485 and HMPREF9206_RS05475.
- 5-methyl-3-oxo-hexanoyl-ACP + H+ + NADPH <=> 5-methyl-3-hydroxy-hexanoyl-ACP + NADP+ in the cytosol. 5-methyl-3-oxo-hexanoyl-ACPNADP+ oxidoreductase (EC 1.1.1.100), encoded by HMPREF9206_RS00820 or HMPREF9206_RS02855 or HMPREF9206_RS08315 or HMPREF9206_RS09360.
- 5-methyl-3-hydroxy-hexanoyl-ACP => 5-methyl-trans-hex-2-enoyl-ACP + H2O in the cytosol. 5-methyl-3-hydroxy-hexanoyl-ACP hydro-lyase (EC 4.2.1.59), no gene assigned.
- 5-methyl-trans-hex-2-enoyl-ACP + H+ + NADH => 5-methyl-hexanoyl-ACP + NAD+ in the cytosol. 5-methyl-trans-hex-2-enoyl-ACPNAD+ oxidoreductase (A-specific) (EC 1.3.1.9), encoded by HMPREF9206_RS02860.
- 5-methyl-hexanoyl-ACP + H+ + Malonyl-[acyl-carrier protein] => 7-methyl-3-oxo-octanoyl-ACP + acyl carrier protein + CO2 in the cytosol. 5-methyl-hexanoyl-ACPmalonyl-[acyl-carrier-protein] C-acyltransferase (decarboxylating) (EC 2.3.1.41), encoded by HMPREF9206_RS05485 and HMPREF9206_RS05475.
- 7-methyl-3-oxo-octanoyl-ACP + H+ + NADPH <=> 7-methyl-3-hydroxy-octanoyl-ACP + NADP+ in the cytosol. 7-methyl-3-oxo-octanoyl-ACPNADP+ oxidoreductase (EC 1.1.1.100), encoded by HMPREF9206_RS00820 or HMPREF9206_RS08315 or HMPREF9206_RS09360 or HMPREF9206_RS02855.
- 7-methyl-3-hydroxy-octanoyl-ACP => 7-methyl-trans-oct-2-enoyl-ACP + H2O in the cytosol. 7-methyl-3-hydroxy-octanoyl-ACP hydro-lyase (EC 4.2.1.59), no gene assigned.
- 7-methyl-trans-oct-2-enoyl-ACP + H+ + NADH => 7-methyl-octanoyl-ACP + NAD+ in the cytosol. 7-methyl-trans-oct-2-enoyl-ACPNAD+ oxidoreductase (A-specific) (EC 1.3.1.9), encoded by HMPREF9206_RS02860.
- 7-methyl-octanoyl-ACP + H+ + Malonyl-[acyl-carrier protein] => 9-methyl-3-oxo-decanoyl-ACP + acyl carrier protein + CO2 in the cytosol. 7-methyl-octanoyl-ACPmalonyl-[acyl-carrier-protein] C-acyltransferase (decarboxylating) (EC 2.3.1.41), encoded by HMPREF9206_RS05475 and HMPREF9206_RS05485.
- 9-methyl-3-oxo-decanoyl-ACP + H+ + NADPH <=> 9-methyl-3-hydroxy-decanoyl-ACP + NADP+ in the cytosol. 9-methyl-3-oxo-decanoyl-ACPNADP+ oxidoreductase (EC 1.1.1.100), encoded by HMPREF9206_RS00820 or HMPREF9206_RS02855 or HMPREF9206_RS08315 or HMPREF9206_RS09360.
- 9-methyl-3-hydroxy-decanoyl-ACP => 9-methyl-trans-dec-2-enoyl-ACP + H2O in the cytosol. 9-methyl-3-hydroxy-decanoyl-ACP hydro-lyase (EC 4.2.1.59), no gene assigned.
- 9-methyl-trans-dec-2-enoyl-ACP + H+ + NADH => 9-methyl-decanoyl-ACP + NAD+ in the cytosol. 9-methyl-trans-dec-2-enoyl-ACPNAD+ oxidoreductase (A-specific) (EC 1.3.1.9), encoded by HMPREF9206_RS02860.
- 9-methyl-decanoyl-ACP + H+ + Malonyl-[acyl-carrier protein] => 11-methyl-3-oxo-dodecanoyl-ACP + acyl carrier protein + CO2 in the cytosol. 9-methyl-decanoyl-ACPmalonyl-[acyl-carrier-protein] C-acyltransferase (decarboxylating) (EC 2.3.1.41), encoded by HMPREF9206_RS05475 and HMPREF9206_RS05485.
- 11-methyl-3-oxo-dodecanoyl-ACP + H+ + NADPH <=> 11-methyl-3-hydroxy-dodecanoyl-ACP + NADP+ in the cytosol. 11-methyl-3-oxo-dodecanoyl-ACPNADP+ oxidoreductase (EC 1.1.1.100), encoded by HMPREF9206_RS00820 or HMPREF9206_RS02855 or HMPREF9206_RS09360 or HMPREF9206_RS08315.
- 11-methyl-3-hydroxy-dodecanoyl-ACP => 11-methyl-trans-dodec-2-enoyl-ACP + H2O in the cytosol. 11-methyl-3-hydroxy-dodecanoyl-ACP hydro-lyase (EC 4.2.1.59), no gene assigned.
- 11-methyl-trans-dodec-2-enoyl-ACP + H+ + NADH => 11-methyl-dodecanoyl-ACP + NAD+ in the cytosol. 11-methyl-trans-dodec-2-enoyl-ACPNAD+ oxidoreductase (A-specific) (EC 1.3.1.9), encoded by HMPREF9206_RS02860.
- 11-methyl-dodecanoyl-ACP + H+ + Malonyl-[acyl-carrier protein] => 13-methyl-3-oxo-tetra-decanoyl-ACP + acyl carrier protein + CO2 in the cytosol. 11-methyl-dodecanoyl-ACPmalonyl-[acyl-carrier-protein] C-acyltransferase (decarboxylating) (EC 2.3.1.41), encoded by HMPREF9206_RS05475 and HMPREF9206_RS05485.
- 13-methyl-3-oxo-tetra-decanoyl-ACP + H+ + NADPH <=> 13-methyl-3-hydroxy-tetra-decanoyl-ACP + NADP+ in the cytosol. 13-methyl-3-oxo-tetra-decanoyl-ACPNADP+ oxidoreductase (EC 1.1.1.100), encoded by HMPREF9206_RS00820 or HMPREF9206_RS02855 or HMPREF9206_RS08315 or HMPREF9206_RS09360.
- 13-methyl-3-hydroxy-tetra-decanoyl-ACP => 13-methyl-trans-tetra-dec-2-enoyl-ACP + H2O in the cytosol. 13-methyl-3-hydroxy-tetra-decanoyl-ACP hydro-lyase (EC 4.2.1.59), no gene assigned.
- 13-methyl-trans-tetra-dec-2-enoyl-ACP + H+ + NADH => 13-methyl-tetra-decanoyl-ACP + NAD+ in the cytosol. 13-methyl-trans-tetra-dec-2-enoyl-ACPNAD+ oxidoreductase (A-specific) (EC 1.3.1.9), encoded by HMPREF9206_RS02860.
- 13-methyl-tetra-decanoyl-ACP + H+ + Malonyl-[acyl-carrier protein] => 15-methyl-3-oxo-hexa-decanoyl-ACP + acyl carrier protein + CO2 in the cytosol. 13-methyl-tetra-decanoyl-ACPmalonyl-[acyl-carrier-protein] C-acyltransferase (decarboxylating) (EC 2.3.1.41), encoded by HMPREF9206_RS05475 and HMPREF9206_RS05485.
- 15-methyl-3-oxo-hexa-decanoyl-ACP + H+ + NADPH <=> 15-methyl-3-hydroxy-hexa-decanoyl-ACP + NADP+ in the cytosol. 15-methyl-3-oxo-hexa-decanoyl-ACPNADP+ oxidoreductase (EC 1.1.1.100), encoded by HMPREF9206_RS00820 or HMPREF9206_RS02855 or HMPREF9206_RS08315 or HMPREF9206_RS09360.
- 15-methyl-3-hydroxy-hexa-decanoyl-ACP => 15-methyl-trans-hexa-dec-2-enoyl-ACP + H2O in the cytosol. 15-methyl-3-hydroxy-hexa-decanoyl-ACP hydro-lyase (EC 4.2.1.59), no gene assigned.
- 15-methyl-trans-hexa-dec-2-enoyl-ACP + H+ + NADH => 15-methyl-hexa-decanoyl-ACP + NAD+ in the cytosol. 15-methyl-trans-hexa-dec-2-enoyl-ACPNAD+ oxidoreductase (A-specific) (EC 1.3.1.9), encoded by HMPREF9206_RS02860.
- 2-methylbutanoyl-ACP,2-methylbutyryl-ACP + H+ + Malonyl-[acyl-carrier protein] => 4-methyl-3-oxo-hexanoyl-ACP + acyl carrier protein + CO2 in the cytosol. 4-methyl-3-oxo-hexanoyl-ACPmalonyl-[acyl-carrier-protein] C-acyltransferase (decarboxylating) (EC 2.3.1.41), encoded by HMPREF9206_RS05475 and HMPREF9206_RS05485.
- 4-methyl-3-oxo-hexanoyl-ACP + H+ + NADPH <=> 4-methyl-3-hydroxy-hexanoyl-ACP + NADP+ in the cytosol. 4-methyl-3-oxo-hexanoyl-ACPNADP+ oxidoreductase (EC 1.1.1.100), encoded by HMPREF9206_RS00820 or HMPREF9206_RS02855 or HMPREF9206_RS09360 or HMPREF9206_RS08315.
- 4-methyl-3-hydroxy-hexanoyl-ACP => 4-methyl-trans-hex-2-enoyl-ACP + H2O in the cytosol. 4-methyl-3-hydroxy-hexanoyl-ACP hydro-lyase (EC 4.2.1.59), no gene assigned.
- 4-methyl-trans-hex-2-enoyl-ACP + H+ + NADH => 4-methyl-hexanoyl-ACP + NAD+ in the cytosol. 4-methyl-trans-hex-2-enoyl-ACPNAD+ oxidoreductase (A-specific) (EC 1.3.1.9), encoded by HMPREF9206_RS02860.
- 4-methyl-hexanoyl-ACP + H+ + Malonyl-[acyl-carrier protein] => 6-methyl-3-oxo-octanoyl-ACP + acyl carrier protein + CO2 in the cytosol. 4-methyl-hexanoyl-ACPmalonyl-[acyl-carrier-protein] C-acyltransferase (decarboxylating) (EC 2.3.1.41), encoded by HMPREF9206_RS05485 and HMPREF9206_RS05475.
- 6-methyl-3-oxo-octanoyl-ACP + H+ + NADPH <=> 6-methyl-3-hydroxy-octanoyl-ACP + NADP+ in the cytosol. 6-methyl-3-oxo-octanoyl-ACPNADP+ oxidoreductase (EC 1.1.1.100), encoded by HMPREF9206_RS09360 or HMPREF9206_RS08315 or HMPREF9206_RS02855 or HMPREF9206_RS00820.
- 6-methyl-3-hydroxy-octanoyl-ACP => 6-methyl-trans-oct-2-enoyl-ACP + H2O in the cytosol. 6-methyl-3-hydroxy-octanoyl-ACP hydro-lyase (EC 4.2.1.59), no gene assigned.
- 6-methyl-trans-oct-2-enoyl-ACP + H+ + NADH => 6-methyl-octanoyl-ACP + NAD+ in the cytosol. 6-methyl-trans-oct-2-enoyl-ACPNAD+ oxidoreductase (A-specific) (EC 1.3.1.9), encoded by HMPREF9206_RS02860.
- 6-methyl-octanoyl-ACP + H+ + Malonyl-[acyl-carrier protein] => 8-methyl-3-oxo-decanoyl-ACP + acyl carrier protein + CO2 in the cytosol. 6-methyl-octanoyl-ACPmalonyl-[acyl-carrier-protein] C-acyltransferase (decarboxylating) (EC 2.3.1.41), encoded by HMPREF9206_RS05485 and HMPREF9206_RS05475.
- 8-methyl-3-oxo-decanoyl-ACP + H+ + NADPH <=> 8-methyl-3-hydroxy-decanoyl-ACP + NADP+ in the cytosol. 8-methyl-3-oxo-decanoyl-ACPNADP+ oxidoreductase (EC 1.1.1.100), encoded by HMPREF9206_RS00820 or HMPREF9206_RS09360 or HMPREF9206_RS08315 or HMPREF9206_RS02855.
- 8-methyl-3-hydroxy-decanoyl-ACP => 8-methyl-trans-dec-2-enoyl-ACP + H2O in the cytosol. 8-methyl-3-hydroxy-decanoyl-ACP hydro-lyase (EC 4.2.1.59), no gene assigned.
- 8-methyl-trans-dec-2-enoyl-ACP + H+ + NADH => 8-methyl-decanoyl-ACP + NAD+ in the cytosol. 8-methyl-trans-dec-2-enoyl-ACPNAD+ oxidoreductase (A-specific) (EC 1.3.1.9), encoded by HMPREF9206_RS02860.
- 8-methyl-decanoyl-ACP + H+ + Malonyl-[acyl-carrier protein] => 10-methyl-3-oxo-dodecanoyl-ACP + acyl carrier protein + CO2 in the cytosol. 8-methyl-decanoyl-ACPmalonyl-[acyl-carrier-protein] C-acyltransferase (decarboxylating) (EC 2.3.1.41), encoded by HMPREF9206_RS05485 and HMPREF9206_RS05475.
- 10-methyl-3-oxo-dodecanoyl-ACP + H+ + NADPH <=> 10-methyl-3-hydroxy-dodecanoyl-ACP + NADP+ in the cytosol. 10-methyl-3-oxo-dodecanoyl-ACPNADP+ oxidoreductase (EC 1.1.1.100), encoded by HMPREF9206_RS08315 or HMPREF9206_RS09360 or HMPREF9206_RS02855 or HMPREF9206_RS00820.
- 10-methyl-3-hydroxy-dodecanoyl-ACP => 10-methyl-trans-dodec-2-enoyl-ACP + H2O in the cytosol. 10-methyl-3-hydroxy-dodecanoyl-ACP hydro-lyase (EC 4.2.1.59), no gene assigned.
- 10-methyl-trans-dodec-2-enoyl-ACP + H+ + NADH => 10-methyl-dodecanoyl-ACP + NAD+ in the cytosol. 10-methyl-trans-dodec-2-enoyl-ACPNAD+ oxidoreductase (A-specific) (EC 1.3.1.9), encoded by HMPREF9206_RS02860.
- 10-methyl-dodecanoyl-ACP + H+ + Malonyl-[acyl-carrier protein] => 12-methyl-3-oxo-tetra-decanoyl-ACP + acyl carrier protein + CO2 in the cytosol. 10-methyl-dodecanoyl-ACPmalonyl-[acyl-carrier-protein] C-acyltransferase (decarboxylating) (EC 2.3.1.41), encoded by HMPREF9206_RS05485 and HMPREF9206_RS05475.
- 12-methyl-3-oxo-tetra-decanoyl-ACP + H+ + NADPH <=> 12-methyl-3-hydroxy-tetra-decanoyl-ACP + NADP+ in the cytosol. 12-methyl-3-oxo-tetra-decanoyl-ACPNADP+ oxidoreductase (EC 1.1.1.100), encoded by HMPREF9206_RS02855 or HMPREF9206_RS08315 or HMPREF9206_RS09360 or HMPREF9206_RS00820.
- 12-methyl-3-hydroxy-tetra-decanoyl-ACP => 12-methyl-trans-tetra-dec-2-enoyl-ACP + H2O in the cytosol. 12-methyl-3-hydroxy-tetra-decanoyl-ACP hydro-lyase (EC 4.2.1.59), no gene assigned.
- 12-methyl-trans-tetra-dec-2-enoyl-ACP + H+ + NADH => 12-methyl-tetra-decanoyl-ACP + NAD+ in the cytosol. 12-methyl-trans-tetra-dec-2-enoyl-ACPNAD+ oxidoreductase (A-specific) (EC 1.3.1.9), encoded by HMPREF9206_RS02860.
- 12-methyl-tetra-decanoyl-ACP + H+ + Malonyl-[acyl-carrier protein] => 14-methyl-3-oxo-hexa-decanoyl-ACP + acyl carrier protein + CO2 in the cytosol. 12-methyl-tetra-decanoyl-ACPmalonyl-[acyl-carrier-protein] C-acyltransferase (decarboxylating) (EC 2.3.1.41), encoded by HMPREF9206_RS05475 and HMPREF9206_RS05485.
- 14-methyl-3-oxo-hexa-decanoyl-ACP + H+ + NADPH <=> 14-methyl-3-hydroxy-hexa-decanoyl-ACP + NADP+ in the cytosol. 14-methyl-3-oxo-hexa-decanoyl-ACPNADP+ oxidoreductase (EC 1.1.1.100), encoded by HMPREF9206_RS08315 or HMPREF9206_RS09360 or HMPREF9206_RS02855 or HMPREF9206_RS00820.
- 14-methyl-3-hydroxy-hexa-decanoyl-ACP => 14-methyl-trans-hexa-dec-2-enoyl-ACP + H2O in the cytosol. 14-methyl-3-hydroxy-hexa-decanoyl-ACP hydro-lyase (EC 4.2.1.59), no gene assigned.
- 14-methyl-trans-hexa-dec-2-enoyl-ACP + H+ + NADH => 14-methyl-hexa-decanoyl-ACP + NAD+ in the cytosol. 14-methyl-trans-hexa-dec-2-enoyl-ACPNAD+ oxidoreductase (A-specific) (EC 1.3.1.9), encoded by HMPREF9206_RS02860.
- 10-methyl-trans-undec-2-enoyl-ACP + H+ + NADH => 10-methyl-undecanoyl-ACP + NAD+ in the cytosol. 10-methyl-trans-undec-2-enoyl-ACPNAD+ oxidoreductase (A-specific) (EC 1.3.1.9), encoded by HMPREF9206_RS02860.
- 10-methyl-undecanoyl-ACP + H+ + Malonyl-[acyl-carrier protein] => 12-methyl-3-oxo-tridecanoyl-ACP + acyl carrier protein + CO2 in the cytosol. 10-methyl-undecanoyl-ACPmalonyl-[acyl-carrier-protein] C-acyltransferase (decarboxylating) (EC 2.3.1.41), encoded by HMPREF9206_RS05475 and HMPREF9206_RS05485.
- 12-methyl-3-oxo-tridecanoyl-ACP + H+ + NADPH <=> 12-methyl-3-hydroxy-tridecanoyl-ACP + NADP+ in the cytosol. 12-methyl-3-oxo-tridecanoyl-ACPNADP+ oxidoreductase (EC 1.1.1.100), encoded by HMPREF9206_RS00820 or HMPREF9206_RS08315 or HMPREF9206_RS09360 or HMPREF9206_RS02855.
- 12-methyl-trans-tridec-2-enoyl-ACP + H+ + NADH => 12-methyl-tridecanoyl-ACP + NAD+ in the cytosol. 12-methyl-trans-tridec-2-enoyl-ACPNAD+ oxidoreductase (A-specific) (EC 1.3.1.9), encoded by HMPREF9206_RS02860.
- 12-methyl-tridecanoyl-ACP + H+ + Malonyl-[acyl-carrier protein] => 14-methyl-3-oxo-pentadecanoyl-ACP + acyl carrier protein + CO2 in the cytosol. 12-methyl-tridecanoyl-ACPmalonyl-[acyl-carrier-protein] C-acyltransferase (decarboxylating) (EC 2.3.1.41), encoded by HMPREF9206_RS05475 and HMPREF9206_RS05485.
- 14-methyl-3-oxo-pentadecanoyl-ACP + H+ + NADPH <=> 14-methyl-3-hydroxy-pentadecanoyl-ACP + NADP+ in the cytosol. 14-methyl-3-oxo-pentadecanoyl-ACPNADP+ oxidoreductase (EC 1.1.1.100), encoded by HMPREF9206_RS02855 or HMPREF9206_RS08315 or HMPREF9206_RS09360 or HMPREF9206_RS00820.
- 14-methyl-trans-pentadec-2-enoyl-ACP + H+ + NADH => 14-methyl-pentadecanoyl-ACP + NAD+ in the cytosol. 14-methyl-trans-pentadec-2-enoyl-ACPNAD+ oxidoreductase (A-specific) (EC 1.3.1.9), encoded by HMPREF9206_RS02860.
- 4-methyl-trans-pent-2-enoyl-ACP + H+ + NADH => 4-methyl-pentanoyl-ACP + NAD+ in the cytosol. 4-methyl-trans-pent-2-enoyl-ACPNAD+ oxidoreductase (A-specific) (EC 1.3.1.9), encoded by HMPREF9206_RS02860.
- 4-methyl-pentanoyl-ACP + H+ + Malonyl-[acyl-carrier protein] => 6-methyl-3-oxo-heptanoyl-ACP + acyl carrier protein + CO2 in the cytosol. 4-methyl-pentanoyl-ACPmalonyl-[acyl-carrier-protein] C-acyltransferase (decarboxylating) (EC 2.3.1.41), encoded by HMPREF9206_RS05475 and HMPREF9206_RS05485.
- 6-methyl-3-oxo-heptanoyl-ACP + H+ + NADPH <=> 6-methyl-3-hydroxy-heptanoyl-ACP + NADP+ in the cytosol. 6-methyl-3-oxo-heptanoyl-ACPNADP+ oxidoreductase (EC 1.1.1.100), encoded by HMPREF9206_RS08315 or HMPREF9206_RS09360 or HMPREF9206_RS02855 or HMPREF9206_RS00820.
- 6-methyl-trans-hept-2-enoyl-ACP + H+ + NADH => 6-methyl-heptanoyl-ACP + NAD+ in the cytosol. 6-methyl-trans-hept-2-enoyl-ACPNAD+ oxidoreductase (A-specific) (EC 1.3.1.9), encoded by HMPREF9206_RS02860.
- 6-methyl-heptanoyl-ACP + H+ + Malonyl-[acyl-carrier protein] => 8-methyl-3-oxo-nonanoyl-ACP + acyl carrier protein + CO2 in the cytosol. 6-methyl-heptanoyl-ACPmalonyl-[acyl-carrier-protein] C-acyltransferase (decarboxylating) (EC 2.3.1.41), encoded by HMPREF9206_RS05475 and HMPREF9206_RS05485.
- 8-methyl-3-oxo-nonanoyl-ACP + H+ + NADPH <=> 8-methyl-3-hydroxy-nonanoyl-ACP + NADP+ in the cytosol. 8-methyl-3-oxo-nonanoyl-ACPNADP+ oxidoreductase (EC 1.1.1.100), encoded by HMPREF9206_RS09360 or HMPREF9206_RS08315 or HMPREF9206_RS02855 or HMPREF9206_RS00820.
- 8-methyl-trans-non-2-enoyl-ACP + H+ + NADH => 8-methyl-nonanoyl-ACP + NAD+ in the cytosol. 8-methyl-trans-non-2-enoyl-ACPNAD+ oxidoreductase (A-specific) (EC 1.3.1.9), encoded by HMPREF9206_RS02860.
- 8-methyl-nonanoyl-ACP + H+ + Malonyl-[acyl-carrier protein] => 10-methyl-3-oxo-undecanoyl-ACP + acyl carrier protein + CO2 in the cytosol. 8-methyl-nonanoyl-ACPmalonyl-[acyl-carrier-protein] C-acyltransferase (decarboxylating) (EC 2.3.1.41), encoded by HMPREF9206_RS05475 and HMPREF9206_RS05485.
- 10-methyl-3-oxo-undecanoyl-ACP + H+ + NADPH <=> 10-methyl-3-hydroxy-undecanoyl-ACP + NADP+ in the cytosol. 10-methyl-3-oxo-undecanoyl-ACPNADP+ oxidoreductase (EC 1.1.1.100), encoded by HMPREF9206_RS09360 or HMPREF9206_RS08315 or HMPREF9206_RS02855 or HMPREF9206_RS00820.
- (S)-3-hydroxybutanoyl-CoA(4-) <=> crotonoyl-CoA(4-) + H2O in the cytosol. 3-hydroxyacyl-CoA dehydratase (3-hydroxybutanoyl-CoA) (EC 4.2.1.17), encoded by WP_002514902.1.
- 2-Methylprop-2-enoyl-CoA + H2O => (S)-3-Hydroxyisobutyryl-CoA in the cytosol. 3-hydroxyacyl-CoA dehydratase (3-hydroxyisobutyryl-CoA) (EC 4.2.1.17), encoded by WP_002514902.1.
- (S)-3-Hydroxyoctanoyl-CoA <=> H2O + trans-Oct-2-enoyl-CoA in the cytosol. 3-hydroxyacyl-CoA dehydratase (3-hydroxyoctanoyl-CoA) (EC 4.2.1.17), encoded by WP_002514902.1.
- (S)-3-Hydroxydecanoyl-CoA <=> trans-Dec-2-enoyl-CoA + H2O in the cytosol. 3-hydroxyacyl-CoA dehydratase (3-hydroxydecanoyl-CoA) (EC 4.2.1.17), encoded by WP_002514902.1.
- (S)-3-Hydroxydodecanoyl-CoA <=> trans-Dodec-2-enoyl-CoA + H2O in the cytosol. 3-hydroxyacyl-CoA dehydratase (3-hydroxydodecanoyl-CoA) (EC 4.2.1.17), encoded by WP_002514902.1.
- (S)-3-Hydroxytetradecanoyl-CoA <=> H2O + trans-Tetradec-2-enoyl-CoA in the cytosol. 3-hydroxyacyl-CoA dehydratase (3-hydroxytetradecanoyl-CoA) (EC 4.2.1.17), encoded by WP_002514902.1.
- (S)-3-Hydroxyhexadecanoyl-CoA <=> H2O + trans-Hexadec-2-enoyl-CoA in the cytosol. 3-hydroxyacyl-CoA dehydratase (3-hydroxyhexadecanoyl-CoA) (EC 4.2.1.17), encoded by WP_002514902.1.
- 2-methylcrotonoyl-CoA(4-) + H2O <=> (2S,3S)-3-hydroxy-2-methylbutanoyl-CoA(4-) in the cytosol. 2-Methylprop-2-enoyl-CoA (2-Methylbut-2-enoyl-CoA) (EC 4.2.1.17), encoded by WP_002514902.1.
- ATP + CoA + tetradecanoate (n-C14:0) => AMP + Diphosphate + Tetradecanoyl-CoA (n-C14:0CoA) in the cytosol. Fatty-Acid- Coenzyme A Ligase (Tetradecanoate) (EC 6.2.1.3), encoded by HMPREF9206_RS03620 or HMPREF9206_RS02585 or HMPREF9206_RS01225.
- ATP + CoA + Hexadecanoate (n-C16:0) => AMP + Palmitoyl-CoA (n-C16:0CoA) + Diphosphate in the cytosol. C160 Fatty Acid Activation (EC 6.2.1.3), encoded by HMPREF9206_RS03620 or HMPREF9206_RS01225 or HMPREF9206_RS02585.
- ATP + CoA + Hexadecenoate (n-C16:1) <=> AMP + Hexadecenoyl-CoA (n-C16:1CoA) + Diphosphate in the cytosol. Fatty-Acid- Coenzyme A Ligase (Hexadecenoate), encoded by HMPREF9206_RS03620 or HMPREF9206_RS01225 or HMPREF9206_RS02585.
- ATP + CoA + octadecanoate (n-C18:0) => AMP + Diphosphate + Stearoyl-CoA (n-C18:0CoA) in the cytosol. C180 Fatty Acid Activation (EC 6.2.1.3), encoded by HMPREF9206_RS02585 or HMPREF9206_RS01225 or HMPREF9206_RS03620.
- ATP + CoA + octadecenoate (n-C18:1) => AMP + Octadecenoyl-CoA (n-C18:1CoA) + Diphosphate in the cytosol. C181 Fatty Acid Activation (EC 6.2.1.3), encoded by HMPREF9206_RS01225 or HMPREF9206_RS02585 or HMPREF9206_RS03620.
- ATP + CoA + Fatty acid (Anteiso-C15:0) <=> fa4coa,Anteiso-C15:0 CoA Anteisopentadecanoyl-CoA + AMP + Diphosphate in the cytosol. fatty-acid--CoA ligase (ANTEISO15) (EC 6.2.1.3), encoded by HMPREF9206_RS02585 or HMPREF9206_RS01225 or HMPREF9206_RS03620.
- ATP + CoA + Fatty acid (Anteiso-C17:0) <=> fa12coa,Anteiso-C17:0 CoA Anteisoheptadecanoyl-CoA + AMP + Diphosphate in the cytosol. fatty-acid--CoA ligase (ANTEISO17) (EC 6.2.1.3), encoded by HMPREF9206_RS03620 or HMPREF9206_RS01225 or HMPREF9206_RS02585.
- ATP + CoA + Fatty acid (Iso-C14:0) <=> AMP + fa1coa,Iso-C14:0 CoA Isotetradecanoyl-CoA + Diphosphate in the cytosol. fatty-acid--CoA ligase (ISO14) (EC 6.2.1.3), encoded by HMPREF9206_RS02585 or HMPREF9206_RS01225 or HMPREF9206_RS03620.
- ATP + CoA + Fatty acid (Iso-C15:0) <=> AMP + fa3coa,Iso-C15:0 CoA Isopentadecanoyl-CoA + Diphosphate in the cytosol. fatty-acid--CoA ligase (ISO15) (EC 6.2.1.3), encoded by HMPREF9206_RS02585 or HMPREF9206_RS01225 or HMPREF9206_RS03620.
- ATP + CoA + Fatty acid (iso-C16:0) <=> AMP + fa6coa,Iso-C16:0 CoA Isohexadecanoyl-CoA + Diphosphate in the cytosol. fatty-acid--CoA ligase (ISO16) (EC 6.2.1.3), encoded by HMPREF9206_RS02585 or HMPREF9206_RS01225 or HMPREF9206_RS03620.
- ATP + CoA + Fatty acid (Iso-C17:0) <=> AMP + fa11coa, Iso-C17:0 CoA Isoheptadecanoyl-CoA + Diphosphate in the cytosol. fatty-acid--CoA ligase (ISO17) (EC 6.2.1.3), encoded by HMPREF9206_RS02585 or HMPREF9206_RS01225 or HMPREF9206_RS03620.
- Acetyl-ACP + H+ + Malonyl-[acyl-carrier protein] => acyl carrier protein + Acetoacetyl-ACP + CO2 in the cytosol. beta-ketoacyl-ACP synthase (EC 2.3.1.41), encoded by HMPREF9206_RS05485 and HMPREF9206_RS05475.
- Acetoacetyl-ACP + H+ + NADPH <=> (3R)-3-Hydroxyacyl-[acyl-carrier protein] + NADP+ in the cytosol. 3-oxoacyl-[acyl-carrier-protein] reductase (n-C4:0) (EC 1.1.1.100), encoded by HMPREF9206_RS09360 or HMPREF9206_RS08315 or HMPREF9206_RS02855 or HMPREF9206_RS00820.
- (3R)-3-Hydroxyacyl-[acyl-carrier protein] => But-2-enoyl-[acyl-carrier protein] + H2O in the cytosol. 3-hydroxyacyl-[acyl-carrier-protein] dehydratase (n-C4:0) (EC 4.2.1.59), no gene assigned.
- But-2-enoyl-[acyl-carrier protein] + H+ + NADH => Butyryl-ACP (n-C4:0ACP) + NAD+ in the cytosol. enoyl-[acyl-carrier-protein] reductase (NADH) (n-C4:0) (EC 1.3.1.9), encoded by HMPREF9206_RS02860.
- Butyryl-ACP (n-C4:0ACP) + H+ + Malonyl-[acyl-carrier protein] => 3-Oxohexanoyl-[acyl-carrier protein] + acyl carrier protein + CO2 in the cytosol. 3-oxoacyl-[acyl-carrier-protein] synthase (n-C6:0) (EC 2.3.1.41), encoded by HMPREF9206_RS05475 and HMPREF9206_RS05485.
- 3-Oxohexanoyl-[acyl-carrier protein] + H+ + NADPH <=> (R)-3-Hydroxyhexanoyl-[acyl-carrier protein] + NADP+ in the cytosol. 3-oxoacyl-[acyl-carrier-protein] reductase (n-C6:0) (EC 1.1.1.100), encoded by HMPREF9206_RS02855 or HMPREF9206_RS09360 or HMPREF9206_RS08315 or HMPREF9206_RS00820.
- (R)-3-Hydroxyhexanoyl-[acyl-carrier protein] => H2O + trans-Hex-2-enoyl-[acyl-carrier protein] in the cytosol. 3-hydroxyacyl-[acyl-carrier-protein] dehydratase (n-C6:0) (EC 4.2.1.59), no gene assigned.
- H+ + NADH + trans-Hex-2-enoyl-[acyl-carrier protein] => Hexanoyl-ACP (n-C6:0ACP) + NAD+ in the cytosol. enoyl-[acyl-carrier-protein] reductase (NADH) (n-C6:0) (EC 1.3.1.9), encoded by HMPREF9206_RS02860.
- H+ + Hexanoyl-ACP (n-C6:0ACP) + Malonyl-[acyl-carrier protein] => 3-Oxooctanoyl-[acyl-carrier protein] + acyl carrier protein + CO2 in the cytosol. 3-oxoacyl-[acyl-carrier-protein] synthase (n-C8:0) (EC 2.3.1.41), encoded by HMPREF9206_RS05485 and HMPREF9206_RS05475.
- 3-Oxooctanoyl-[acyl-carrier protein] + H+ + NADPH <=> (R)-3-Hydroxyoctanoyl-[acyl-carrier protein] + NADP+ in the cytosol. 3-oxoacyl-[acyl-carrier-protein] reductase (n-C8:0) (EC 1.1.1.100), encoded by HMPREF9206_RS00820 or HMPREF9206_RS02855 or HMPREF9206_RS08315 or HMPREF9206_RS09360.
- (R)-3-Hydroxyoctanoyl-[acyl-carrier protein] => H2O + trans-Oct-2-enoyl-[acyl-carrier protein] in the cytosol. 3-hydroxyacyl-[acyl-carrier-protein] dehydratase (n-C8:0) (EC 4.2.1.59), no gene assigned.
- H+ + NADH + trans-Oct-2-enoyl-[acyl-carrier protein] => NAD+ + Octanoyl-ACP (n-C8:0ACP) in the cytosol. enoyl-[acyl-carrier-protein] reductase (NADH) (n-C8:0) (EC 1.3.1.9), encoded by HMPREF9206_RS02860.
- H+ + Malonyl-[acyl-carrier protein] + Octanoyl-ACP (n-C8:0ACP) => 3-Oxodecanoyl-[acyl-carrier protein] + acyl carrier protein + CO2 in the cytosol. 3-oxoacyl-[acyl-carrier-protein] synthase (n-C10:0) (EC 2.3.1.41), encoded by HMPREF9206_RS05475 and HMPREF9206_RS05485.
- 3-Oxodecanoyl-[acyl-carrier protein] + H+ + NADPH <=> (R)-3-Hydroxydecanoyl-[acyl-carrier protein] + NADP+ in the cytosol. 3-oxoacyl-[acyl-carrier-protein] reductase (n-C10:0) (EC 1.1.1.100), encoded by HMPREF9206_RS00820 or HMPREF9206_RS09360 or HMPREF9206_RS08315 or HMPREF9206_RS02855.
- (R)-3-Hydroxydecanoyl-[acyl-carrier protein] => H2O + trans-Dec-2-enoyl-[acyl-carrier protein] in the cytosol. 3-hydroxyacyl-[acyl-carrier-protein] dehydratase (n-C10:0) (EC 4.2.1.59), no gene assigned.
- H+ + NADH + trans-Dec-2-enoyl-[acyl-carrier protein] => Decanoyl-ACP (n-C10:0ACP) + NAD+ in the cytosol. enoyl-[acyl-carrier-protein] reductase (NADH) (n-C10:0) (EC 1.3.1.9), encoded by HMPREF9206_RS02860.
- Decanoyl-ACP (n-C10:0ACP) + H+ + Malonyl-[acyl-carrier protein] => 3-Oxododecanoyl-[acyl-carrier protein] + acyl carrier protein + CO2 in the cytosol. 3-oxoacyl-[acyl-carrier-protein] synthase (n-C12:0) (EC 2.3.1.41), encoded by HMPREF9206_RS05475 and HMPREF9206_RS05485.
- 3-Oxododecanoyl-[acyl-carrier protein] + H+ + NADPH <=> (R)-3-Hydroxydodecanoyl-[acyl-carrier protein] + NADP+ in the cytosol. 3-oxoacyl-[acyl-carrier-protein] reductase (n-C12:0) (EC 1.1.1.100), encoded by HMPREF9206_RS00820 or HMPREF9206_RS08315 or HMPREF9206_RS09360 or HMPREF9206_RS02855.
- (R)-3-Hydroxydodecanoyl-[acyl-carrier protein] => H2O + trans-Dodec-2-enoyl-[acyl-carrier protein] in the cytosol. 3-hydroxyacyl-[acyl-carrier-protein] dehydratase (n-C12:0) (EC 4.2.1.59), no gene assigned.
- H+ + NADH + trans-Dodec-2-enoyl-[acyl-carrier protein] => Dodecanoyl-ACP (n-C12:0ACP) + NAD+ in the cytosol. enoyl-[acyl-carrier-protein] reductase (NADH) (n-C12:0) (EC 1.3.1.9), encoded by HMPREF9206_RS02860.
- Dodecanoyl-ACP (n-C12:0ACP) + H+ + Malonyl-[acyl-carrier protein] => 3-Oxotetradecanoyl-[acyl-carrier protein] + acyl carrier protein + CO2 in the cytosol. 3-oxoacyl-[acyl-carrier-protein] synthase (n-C14:0) (EC 2.3.1.41), encoded by HMPREF9206_RS05485 and HMPREF9206_RS05475.
- 3-Oxotetradecanoyl-[acyl-carrier protein] + H+ + NADPH <=> (R)-3-Hydroxytetradecanoyl-[acyl-carrier protein] + NADP+ in the cytosol. 3-oxoacyl-[acyl-carrier-protein] reductase (n-C14:0) (EC 1.1.1.100), encoded by HMPREF9206_RS09360 or HMPREF9206_RS08315 or HMPREF9206_RS02855 or HMPREF9206_RS00820.
- (R)-3-Hydroxytetradecanoyl-[acyl-carrier protein] => H2O + trans-Tetradec-2-enoyl-[acyl-carrier protein] in the cytosol. 3-hydroxyacyl-[acyl-carrier-protein] dehydratase (n-C14:0) (EC 4.2.1.59), no gene assigned.
- H+ + NADH + trans-Tetradec-2-enoyl-[acyl-carrier protein] => Myristoyl-ACP (n-C14:0ACP) + NAD+ in the cytosol. enoyl-[acyl-carrier-protein] reductase (NADH) (n-C14:0) (EC 1.3.1.9), encoded by HMPREF9206_RS02860.
- H+ + Malonyl-[acyl-carrier protein] + Myristoyl-ACP (n-C14:0ACP) => 3-Oxohexadecanoyl-[acyl-carrier protein] + acyl carrier protein + CO2 in the cytosol. 3-oxoacyl-[acyl-carrier-protein] synthase (n-C16:0) (EC 2.3.1.41), encoded by HMPREF9206_RS05485 and HMPREF9206_RS05475.
- 3-Oxohexadecanoyl-[acyl-carrier protein] + H+ + NADPH <=> R-3-hydroxypalmitoyl-[acyl-carrier protein] + NADP+ in the cytosol. 3-oxoacyl-[acyl-carrier-protein] reductase (n-C16:0) (EC 1.1.1.100), encoded by HMPREF9206_RS08315 or HMPREF9206_RS09360 or HMPREF9206_RS02855 or HMPREF9206_RS00820.
- R-3-hydroxypalmitoyl-[acyl-carrier protein] => H2O + trans-Hexadec-2-enoyl-[acyl-carrier protein] in the cytosol. 3-hydroxyacyl-[acyl-carrier-protein] dehydratase (n-C16:0) (EC 4.2.1.59), no gene assigned.
- H+ + NADH + trans-Hexadec-2-enoyl-[acyl-carrier protein] => NAD+ + Palmitoyl-ACP (n-C16:0ACP) in the cytosol. enoyl-[acyl-carrier-protein] reductase (NADH) (n-C16:0) (EC 1.3.1.9), encoded by HMPREF9206_RS02860.
- H+ + Malonyl-[acyl-carrier protein] + Palmitoyl-ACP (n-C16:0ACP) => 3-Oxooctadecanoyl-[acyl-carrier protein] + acyl carrier protein + CO2 in the cytosol. 3-oxoacyl-[acyl-carrier-protein] synthase (n-C18:0) (EC 2.3.1.41), encoded by HMPREF9206_RS05475 and HMPREF9206_RS05485.
- 3-Oxooctadecanoyl-[acyl-carrier protein] + H+ + NADPH <=> (R)-3-Hydroxyoctadecanoyl-[acyl-carrier protein] + NADP+ in the cytosol. 3-oxoacyl-[acyl-carrier-protein] reductase (n-C18:0) (EC 1.1.1.100), encoded by HMPREF9206_RS08315 or HMPREF9206_RS09360 or HMPREF9206_RS02855 or HMPREF9206_RS00820.
- (R)-3-Hydroxyoctadecanoyl-[acyl-carrier protein] => H2O + trans-octadec-2-enoyl-[acyl-carrier protein] in the cytosol. 3-hydroxyacyl-[acyl-carrier-protein] dehydratase (n-C18:0) (EC 4.2.1.59), no gene assigned.
- H+ + NADH + trans-octadec-2-enoyl-[acyl-carrier protein] => NAD+ + Octadecanoyl-ACP (n-C18:0ACP) in the cytosol. enoyl-[acyl-carrier-protein] reductase (NADH) (n-C18:0) (EC 1.3.1.9), encoded by HMPREF9206_RS02860.

Genes: HMPREF9206_RS00820, HMPREF9206_RS09360, HMPREF9206_RS08315, HMPREF9206_RS02855, HMPREF9206_RS05475, HMPREF9206_RS05485, HMPREF9206_RS02860, WP_002514902.1, HMPREF9206_RS03620, HMPREF9206_RS02585, HMPREF9206_RS01225

Subsystem: Fatty acid synthesis